allWorkspace (diCenzo-Lab/011_2023_Soybean_FBA): Reactions with no subsystem (part 10 of 11)
Organism: an organism or community that the file does not name
1459 reactions and 5189 genes.

1199. Root R GPPSYN-RXN p (Root_MNXR97512_p)
   Root_CPD-4211 + Root_DELTA3-ISOPENTENYL-PP => Root_GERANYL-PP + Root_PPI  (compartment p)
   Genes: Root_GN7V-64966 or Root_GN7V-42704 or Root_GN7V-44331 or Root_GN7V-45670 or Root_GN7V-45865 or Root_GN7V-50648 or Root_GN7V-56020 or Root_GN7V-60540 or Root_GN7V-60750

1200. Root R FPPSYN-RXN p (Root_MNXR99634_p)
   Root_DELTA3-ISOPENTENYL-PP + Root_GERANYL-PP => Root_FARNESYL-PP + Root_PPI  (compartment p)
   Genes: Root_GN7V-42704 or Root_GN7V-50648 or Root_GN7V-56020 or Root_GN7V-60540 or Root_GN7V-60750

1201. Root R FARNESYLTRANSTRANSFERASE-RXN p (Root_MNXR153607_p)
   Root_DELTA3-ISOPENTENYL-PP + Root_FARNESYL-PP => Root_GERANYLGERANYL-PP + Root_PPI  (compartment p)
   Genes: Root_GN7V-62203 or Root_GN7V-54341 or Root_GN7V-49965 or Root_GN7V-51775 or Root_GN7V-53459 or Root_GN7V-63605 or Root_GN7V-50523 or Root_GN7V-62846 or Root_GN7V-61139 or Root_GN7V-47377

1202. Root R IPPISOM-RXN p (Root_MNXR100796_p)
   Root_DELTA3-ISOPENTENYL-PP <=> Root_CPD-4211  (compartment p)
   Genes: Root_GN7V-65186 or Root_GN7V-40787 or Root_GN7V-52738

1203. Root R SHIKIMATE-5-DEHYDROGENASE-RXN p (Root_MNXR104378_p)
   Root_3-DEHYDRO-SHIKIMATE + Root_NADPH + Root_PROTON => Root_NADP + Root_SHIKIMATE  (compartment p)
   Genes: Root_GN7V-58930 or Root_GN7V-59393 or Root_GN7V-52609 or Root_GN7V-63374 or Root_GN7V-64219

1204. Root R SHIKIMATE-KINASE-RXN p (Root_MNXR104379_p)
   Root_ATP + Root_SHIKIMATE => Root_ADP + Root_PROTON + Root_SHIKIMATE-5P  (compartment p)
   Genes: Root_GN7V-65606 or Root_GN7V-45203 or Root_GN7V-45384 or Root_GN7V-49437 or Root_GN7V-60907 or Root_GN7V-64216

1205. Root R 2.5.1.19-RXN p (Root_MNXR103226_p)
   Root_PHOSPHO-ENOL-PYRUVATE + Root_SHIKIMATE-5P => Root_3-ENOLPYRUVYL-SHIKIMATE-5P + Root_Pi  (compartment p)
   Genes: Root_GN7V-40920 or Root_GN7V-63136

1206. Root R CHORISMATE-SYNTHASE-RXN p (Root_MNXR96709_p)
   Root_3-ENOLPYRUVYL-SHIKIMATE-5P => Root_CHORISMATE + Root_Pi  (compartment p)
   Genes: Root_GN7V-44644 or Root_GN7V-61495

1207. Root R ANTHRANSYN-RXN p (Root_MNXR95843_p)
   Root_CHORISMATE + Root_GLN => Root_ANTHRANILATE + Root_GLT + Root_PROTON + Root_PYRUVATE  (compartment p)
   Genes: Root_GN7V-45120 or Root_GN7V-56903 or Root_GN7V-56264 or Root_GN7V-48501 or Root_GN7V-54463 or Root_GN7V-60775 or Root_GN7V-64325

1208. Root R SULFATE-ADENYLYLTRANS-RXN p (Root_MNXR104240_p)
   Root_ATP + Root_PROTON + Root_SULFATE => Root_APS + Root_PPI  (compartment p)
   Genes: Root_GN7V-45513 or Root_GN7V-49196 or Root_GN7V-48687 or Root_GN7V-45934

1209. Root R UROGENDECARBOX-RXN p (Root_MNXR105140_p)
   4 Root_PROTON + Root_UROPORPHYRINOGEN-III => 4 Root_CARBON-DIOXIDE + Root COPROPORPHYRINOGEN III  (compartment p)
   Genes: Root_GN7V-57544 or Root_GN7V-43289 or Root_GN7V-54253 or Root_GN7V-54443

1210. Root R GLUTCYSLIG-RXN p (Root_MNXR100074_p)
   Root_ATP + Root_CYS + Root_GLT => Root_ADP + Root_L-GAMMA-GLUTAMYLCYSTEINE + Root_PROTON + Root_Pi  (compartment p)
   Genes: Root_GN7V-42793 or Root_GN7V-51445 or Root_GN7V-54360 or Root_GN7V-59722

1211. Root R PHOSGLYPHOS-RXN p (Root_MNXR102538_p)
   Root_ATP + Root_G3P <=> Root_ADP + Root_DPG  (compartment p)
   Genes: Root_GN7V-41144 or Root_GN7V-48188 or Root_GN7V-48876 or Root_GN7V-51855 or Root_GN7V-54103 or Root_GN7V-62886

1212. Root R PREPHENATE-TRANSAMINE-RXN p (Root_MNXR149850_p)
   Root_2-KETOGLUTARATE + Root_CPD-659 <=> Root_GLT + Root_PREPHENATE  (compartment p)
   Genes: Root_GN7V-55492 or Root_GN7V-63780 or Root_GN7V-48344 or Root_GN7V-50509 or Root_GN7V-62172 or Root_GN7V-48800

1213. Root R CHORISMATEMUT-RXN p (Root_MNXR153201_p)
   Root_CHORISMATE <=> Root_PREPHENATE  (compartment p)
   Genes: Root_GN7V-45275 or Root_GN7V-45615 or Root_GN7V-46501 or Root_GN7V-48809 or Root_GN7V-52517 or Root_GN7V-54594 or Root_GN7V-55406 or Root_GN7V-58256 or Root_GN7V-63093 or Root_GN7V-64424

1214. Root R PSERTRANSAM-RXN p (Root_MNXR103225_p)
   Root_3-P-HYDROXYPYRUVATE + Root_GLT => Root_2-KETOGLUTARATE + Root_3-P-SERINE  (compartment p)
   Genes: Root_GN7V-66217 or Root_GN7V-40719 or Root_GN7V-59955 or Root_GN7V-62985

1215. Root R PABASYN-RXN p (Root_MNXR95440_p)
   Root_CHORISMATE + Root_GLN => Root_4-AMINO-4-DEOXYCHORISMATE + Root_GLT  (compartment p)
   Genes: Root_GN7V-48385 or Root_GN7V-50284

1216. Root R ADCLY-RXN p (Root_MNXR95436_p)
   Root_4-AMINO-4-DEOXYCHORISMATE => Root_P-AMINO-BENZOATE + Root_PROTON + Root_PYRUVATE  (compartment p)
   Genes: Root_GN7V-50730 or Root_GN7V-51044 or Root_GN7V-53933 or Root_GN7V-61985 or Root_GN7V-62312

1217. Root R RXN-Mg-PROTOPORPHYRIN-METHYLESTER-SYN p (Root_RXN-Mg-PROTOPORPHYRIN-METHYLESTER-SYN_p)
   Root_Mg-PROTOPORPHYRIN + Root_S-ADENOSYLMETHIONINE => Root_ADENOSYL-HOMO-CYS + Root_Mg-PROTOPORPHYRIN-MONOMETHYL-ESTER  (compartment p)
   Genes: Root_GN7V-66228 or Root_GN7V-61878 or Root_GN7V-63594

1218. Root R SERINE-O-ACETTRAN-RXN p (Root_MNXR104275_p)
   Root_ACETYL-COA + Root_SER => Root_ACETYLSERINE + Root_CO-A  (compartment p)
   Genes: Root_GN7V-44308 or Root_GN7V-44907 or Root_GN7V-51161 or Root_GN7V-52357 or Root_GN7V-53129 or Root_GN7V-54891 or Root_GN7V-55149 or Root_GN7V-57443 or Root_GN7V-62125 or Root_GN7V-63283 or Root_GN7V-63617 or Root_GN7V-63880

1219. Root R ACSERLY-RXN p (Root_MNXR97007_p)
   Root_ACETYLSERINE + Root_HS => Root_ACET + Root_CYS + Root_PROTON  (compartment p)
   Genes: Root_GN7V-50667 or Root_GN7V-42479 or Root_GN7V-51730 or Root_GN7V-63511 or Root_GN7V-57535 or Root_GN7V-44668 or Root_GN7V-56155 or Root_GN7V-49692 or Root_GN7V-42488 or Root_GN7V-63010 or Root_GN7V-52588 or Root_GN7V-63498 or Root_GN7V-47216 or Root_GN7V-42587 or Root_GN7V-47574 or Root_GN7V-54571 or Root_GN7V-56201 or Root_GN7V-48837 or Root_GN7V-58988

1220. Root R F16ALDOLASE-RXN p (Root_MNXR153520_p)
   Root_FRUCTOSE-16-DIPHOSPHATE <=> Root_DIHYDROXY-ACETONE-PHOSPHATE + Root_GAP  (compartment p)
   Genes: Root_GN7V-64230 or Root_GN7V-58287 or Root_GN7V-51992 or Root_GN7V-61737 or Root_GN7V-51502 or Root_GN7V-56214 or Root_GN7V-58257 or Root_GN7V-50120 or Root_GN7V-55582 or Root_GN7V-48939 or Root_GN7V-48629 or Root_GN7V-52776 or Root_GN7V-44396 or Root_GN7V-52823 or Root_GN7V-40724

1221. Root R 1TRANSKETO-RXN p (Root_MNXR152016_p)
   Root_D-SEDOHEPTULOSE-7-P + Root_GAP <=> Root_RIBOSE-5P + Root_XYLULOSE-5-PHOSPHATE  (compartment p)
   Genes: Root_GN7V-52131 or Root_GN7V-41794 or Root_GN7V-57735 or Root_GN7V-49313 or Root_GN7V-54496

1222. Root R 2TRANSKETO-RXN p (Root_MNXR146557_p)
   Root_ERYTHROSE-4P + Root_XYLULOSE-5-PHOSPHATE <=> Root_FRUCTOSE-6P + Root_GAP  (compartment p)

1223. Root R TRANSALDOL-RXN p (Root_MNXR146503_p)
   Root_D-SEDOHEPTULOSE-7-P + Root_GAP <=> Root_ERYTHROSE-4P + Root_FRUCTOSE-6P  (compartment p)
   Genes: Root_GN7V-52131 or Root_GN7V-41794 or Root_GN7V-66137 or Root_GN7V-43275 or Root_GN7V-44281 or Root_GN7V-47685 or Root_GN7V-48576 or Root_GN7V-49673 or Root_GN7V-53793 or Root_GN7V-58562 or Root_GN7V-59280 or Root_GN7V-60743 or Root_GN7V-63550 or Root_GN7V-64056

1224. Root R PGLUCISOM-RXN p (Root_MNXR145970_p)
   Root_GLC-6-P <=> Root_FRUCTOSE-6P  (compartment p)
   Genes: Root_GN7V-56508 or Root_GN7V-49500 or Root_GN7V-43227 or Root_GN7V-59974 or Root_GN7V-47550

1225. Root R TRIOSEPISOMERIZATION-RXN p (Root_MNXR146574_p)
   Root_GAP <=> Root_DIHYDROXY-ACETONE-PHOSPHATE  (compartment p)
   Genes: Root_GN7V-41195 or Root_GN7V-43566 or Root_GN7V-43698 or Root_GN7V-44268 or Root_GN7V-44948 or Root_GN7V-49009

1226. Root R RIBULP3EPIM-RXN p (Root_MNXR104083_p)
   Root_RIBULOSE-5P <=> Root_XYLULOSE-5-PHOSPHATE  (compartment p)
   Genes: Root_GN7V-41309 or Root_GN7V-41776 or Root_GN7V-44965 or Root_GN7V-61836

1227. Root R PRPPSYN-RXN p (Root_MNXR146142_p)
   Root_ATP + Root_RIBOSE-5P => Root_AMP + Root_PROTON + Root_PRPP  (compartment p)
   Genes: Root_GN7V-40519 or Root_GN7V-40545 or Root_GN7V-41199 or Root_GN7V-42011 or Root_GN7V-49448 or Root_GN7V-52088 or Root_GN7V-56598 or Root_GN7V-61153

1228. Root R ADENYL-KIN-RXN p (Root_MNXR95450_p)
   Root_AMP + Root_ATP => 2 Root_ADP  (compartment p)
   Genes: Root_GN7V-66511 or Root_GN7V-42186 or Root_GN7V-42576 or Root_GN7V-43034 or Root_GN7V-43101 or Root_GN7V-43222 or Root_GN7V-45076 or Root_GN7V-46322 or Root_GN7V-46627 or Root_GN7V-47378 or Root_GN7V-47649 or Root_GN7V-47889 or Root_GN7V-56104 or Root_GN7V-58443 or Root_GN7V-58456 or Root_GN7V-60018 or Root_GN7V-62314 or Root_GN7V-63430 or Root_GN7V-63706 or Root_GN7V-64152

1229. Root R RIB5PISOM-RXN p (Root_MNXR146354_p)
   Root_RIBOSE-5P <=> Root_RIBULOSE-5P  (compartment p)
   Genes: Root_GN7V-65029 or Root_GN7V-65221 or Root_GN7V-65586 or Root_GN7V-44832 or Root_GN7V-49691 or Root_GN7V-49897 or Root_GN7V-51962 or Root_GN7V-57111

1230. Root R PHOSPHORIBULOKINASE-RXN p (Root_MNXR103217_p)
   Root_ATP + Root_RIBULOSE-5P => Root_ADP + Root_D-RIBULOSE-15-P2 + Root_PROTON  (compartment p)
   Genes: Root_GN7V-45042 or Root_GN7V-46588

1231. Root R ACETYL-COA-CARBOXYLTRANSFER-RXN p (Root_MNXR95219_p)
   Root_ACETYL-COA + Root_ATP + Root_HCO3 => Root_ADP + Root_MALONYL-COA + Root_PROTON + Root_Pi  (compartment p)
   Genes: Root_GN7V-45360 or Root_GN7V-61331 or Root_GN7V-48703 or Root_GN7V-53174 or Root_GN7V-42384 or Root_GN7V-64177 or Root_GN7V-63156 or Root_GN7V-44892 or Root_GN7V-62788 or Root_GN7V-42756 or Root_GN7V-54808 or Root_GN7V-41209 or Root_GN7V-58839 or Root_GN7V-46696 or Root_GN7V-64824 or Root_GN7V-65108 or Root_GN7V-66203 or Root_GN7V-66686 or Root_GN7V-66858 or Root_GN7V-66982

1232. Root R AIRS-RXN p (Root_MNXR108734_p)
   Root_5-PHOSPHORIBOSYL-N-FORMYLGLYCINEAMIDINE + Root_ATP => Root_5-PHOSPHORIBOSYL-5-AMINOIMIDAZOLE + Root_ADP + Root_PROTON + Root_Pi  (compartment p)
   Genes: Root_GN7V-55901 or Root_GN7V-58031

1233. Root R ASPARTATEKIN-RXN p (Root_MNXR96085_p)
   Root_ATP + Root_L-ASPARTATE => Root_ADP + Root_L-BETA-ASPARTYL-P  (compartment p)
   Genes: Root_GN7V-42560 or Root_GN7V-43545 or Root_GN7V-44712 or Root_GN7V-49052 or Root_GN7V-54425 or Root_GN7V-60591 or Root_GN7V-64126

1234. Root R CMPKI-RXN p (Root_CMPKI-RXN_p)
   Root_ATP + Root_CMP => Root_ADP + Root_CDP  (compartment p)
   Genes: Root_GN7V-54701 or Root_GN7V-57850

1235. Root R GLY3KIN-RXN p (Root_MNXR100328_p)
   Root_ATP + Root_GLYCERATE => Root_ADP + Root_G3P + Root_PROTON  (compartment p)
   Genes: Root_GN7V-41514 or Root_GN7V-45904

1236. Root R SAICARSYN-RXN p (Root_MNXR108987_p)
   Root_ATP + Root_L-ASPARTATE + Root_PHOSPHORIBOSYL-CARBOXY-AMINOIMIDAZOLE => Root_ADP + Root_P-RIBOSYL-4-SUCCCARB-AMINOIMIDAZOLE + Root_PROTON + Root_Pi  (compartment p)
   Genes: Root_GN7V-43873 or Root_GN7V-64051

1237. Root R AICARSYN-RXN p (Root_MNXR108966_p)
   Root_P-RIBOSYL-4-SUCCCARB-AMINOIMIDAZOLE => Root_AICAR + Root_FUM  (compartment p)
   Genes: Root_GN7V-46458 or Root_GN7V-54955 or Root_GN7V-64295

1238. Root R AICARTRANSFORM-RXN p (Root_MNXR115676_p)
   Root_10-FORMYL-THF + Root_AICAR => Root_PHOSPHORIBOSYL-FORMAMIDO-CARBOXAMIDE + Root_THF  (compartment p)
   Genes: Root_GN7V-60094 or Root_GN7V-62502

1239. Root R IMPCYCLOHYDROLASE-RXN p (Root_MNXR100783_p)
   Root_PHOSPHORIBOSYL-FORMAMIDO-CARBOXAMIDE => Root_IMP + Root_WATER  (compartment p)
   Genes: Root_GN7V-60094 or Root_GN7V-62502

1240. Root R AMPSYN-RXN p (Root_MNXR95493_p)
   Root_ADENYLOSUCC => Root_AMP + Root_FUM  (compartment p)
   Genes: Root_GN7V-46458 or Root_GN7V-54955 or Root_GN7V-64295

1241. Root R RXN-9655 p (Root_MNXR122928_p)
   Root_Beta-hydroxydecanoyl-ACPs => Root_Trans-D2-decenoyl-ACPs + Root_WATER  (compartment p)

1242. Root R RXN0-2381 p (Root_MNXR151536_p)
   Root_INDOLE-3-GLYCEROL-P => Root_GAP + Root_INDOLE  (compartment p)
   Genes: Root_GN7V-56753 or Root_GN7V-56577 or Root_GN7V-63395 or Root_GN7V-49636 or Root_GN7V-59000 or Root_GN7V-50066 or Root_GN7V-43081 or Root_GN7V-53307

1243. Root R 4.2.1.58-RXN p (Root_MNXR115599_p)
   Root_Beta-3-hydroxybutyryl-ACPs => Root_Crotonyl-ACPs + Root_WATER  (compartment p)
   Genes: Root_GN7V-50499 or Root_GN7V-53944 or Root_GN7V-64691 or Root_GN7V-66817 or Root_GN7V-67236

1244. Root R CELLULOSE-SYNTHASE-UDP-FORMING-RXN c (Root_CELLULOSE-SYNTHASE-UDP-FORMING-RXN_c)
   Root_UDP-GLUCOSE => Root_CELLULOSE + Root_PROTON + Root_UDP  (cytosol)
   Genes: Root_GN7V-65475 or Root_GN7V-41012 or Root_GN7V-41082 or Root_GN7V-42567 or Root_GN7V-42790 or Root_GN7V-44026 or Root_GN7V-44174 or Root_GN7V-44503 or Root_GN7V-44858 or Root_GN7V-44897 or Root_GN7V-45176 or Root_GN7V-45179 or Root_GN7V-45264 or Root_GN7V-45639 or Root_GN7V-45903 or Root_GN7V-46533 or Root_GN7V-46755 or Root_GN7V-46950 or Root_GN7V-47758 or Root_GN7V-47877 or Root_GN7V-48070 or Root_GN7V-48115 or Root_GN7V-48358 or Root_GN7V-48919 or Root_GN7V-49792 or Root_GN7V-50888 or Root_GN7V-51037 or Root_GN7V-51192 or Root_GN7V-53794 or Root_GN7V-53955 or Root_GN7V-53987 or Root_GN7V-54811 or Root_GN7V-55070 or Root_GN7V-55747 or Root_GN7V-56222 or Root_GN7V-56713 or Root_GN7V-57147 or Root_GN7V-57756 or Root_GN7V-57979 or Root_GN7V-58575 or Root_GN7V-58597 or Root_GN7V-59794 or Root_GN7V-60258 or Root_GN7V-60543 or Root_GN7V-60598 or Root_GN7V-61318 or Root_GN7V-62414 or Root_GN7V-62938 or Root_GN7V-62964 or Root_GN7V-63045 or Root_GN7V-63252 or Root_GN7V-63476 or Root_GN7V-63528

1245. Root R DIAMINOPIMEPIM-RXN p (Root_MNXR97143_p)
   Root_LL-DIAMINOPIMELATE <=> Root_MESO-DIAMINOPIMELATE  (compartment p)
   Genes: Root_GN7V-56552 or Root_GN7V-62720

1246. Root R IPPISOM-RXN c (Root_MNXR100796_c)
   Root_DELTA3-ISOPENTENYL-PP <=> Root_CPD-4211  (cytosol)
   Genes: Root_GN7V-65186 or Root_GN7V-40787 or Root_GN7V-52738

1247. Root R PHENYLALANINE-AMMONIA-LYASE-RXN c (Root_MNXR106649_c)
   Root_PHE => Root_AMMONIUM + Root_CPD-674  (cytosol)
   Genes: Root_GN7V-43974 or Root_GN7V-44073 or Root_GN7V-49999 or Root_GN7V-53008 or Root_GN7V-55390 or Root_GN7V-61343 or Root_GN7V-63379 or Root_GN7V-63870

1248. Root R PHOSPHOMEVALONATE-KINASE-RXN x (Root_MNXR146087_x)
   Root_ATP + Root_CPD-499 => Root_ADP + Root_CPD-641  (compartment x)
   Genes: Root_GN7V-52565 or Root_GN7V-63151

1249. Root R DIPHOSPHOMEVALONTE-DECARBOXYLASE-RXN x (Root_MNXR153392_x)
   Root_ATP + Root_CPD-641 => Root_ADP + Root_CARBON-DIOXIDE + Root_DELTA3-ISOPENTENYL-PP + Root_Pi  (compartment x)
   Genes: Root_GN7V-40834 or Root_GN7V-63310

1250. Root R IPPISOM-RXN x (Root_MNXR100796_x)
   Root_DELTA3-ISOPENTENYL-PP <=> Root_CPD-4211  (compartment x)
   Genes: Root_GN7V-65186 or Root_GN7V-40787 or Root_GN7V-52738

1251. Root R PRAISOM-RXN p (Root_MNXR103156_p)
   Root_N-5-PHOSPHORIBOSYL-ANTHRANILATE <=> Root_CARBOXYPHENYLAMINO-DEOXYRIBULOSE-P  (compartment p)
   Genes: Root_GN7V-46890 or Root_GN7V-47929

1252. Root R RXN-14047 c (Root_MNXR118496_c)
   Root_CIT => Root_THREO-DS-ISO-CITRATE  (cytosol)
   Genes: Root_GN7V-65505 or Root_GN7V-65581 or Root_GN7V-66543 or Root_GN7V-66916 or Root_GN7V-60027 or Root_GN7V-52038 or Root_GN7V-56776 or Root_GN7V-58050 or Root_GN7V-55513 or Root_GN7V-42623 or Root_GN7V-46281 or Root_GN7V-54208 or Root_GN7V-56050 or Root_GN7V-58920

1253. Root R RXN-14301 c (Root_MNXR112155_c)
   Root_MET => Root_CPD-15056 + Root_CPD-7671 + Root_PROTON  (cytosol)
   Genes: Root_GN7V-46373 or Root_GN7V-57871 or Root_GN7V-42135 or Root_GN7V-64903 or Root_GN7V-66305

1254. Root R RXN-15121 c (Root_MNXR114401_c)
   Root_CPD-15056 => Root_CPD-16013  (cytosol)

1255. Root R RXN0-6491 c (Root_MNXR123304_c)
   Root_DI-H-OROTATE + Root_Ubiquinones => Root_OROTATE + Root_Ubiquinols  (cytosol)
   Genes: Root_GN7V-51930 or Root_GN7V-62675

1256. Root R RXNQT-4305 c (Root_RXNQT-4305_c)
   Root_L-GAMMA-GLUTAMYLCYSTEINE => Root_5-OXOPROLINE + Root_CYS  (cytosol)

1257. Root R THYMIDYLATESYN-RXN m (Root_MNXR123914_m)
   Root_DUMP + Root_METHYLENE-THF => Root_DIHYDROFOLATE + Root_TMP  (mitochondrion)
   Genes: Root_GN7V-54769 or Root_GN7V-59039 or Root_GN7V-62268 or Root_GN7V-62526 or Root_G-7081

1258. Root R DIHYDROFOLATEREDUCT-RXN m (Root_MNXR115841_m)
   Root_DIHYDROFOLATE + Root_NADPH + Root_PROTON => Root_NADP + Root_THF  (mitochondrion)
   Genes: Root_G-7081 or Root_GN7V-65138 or Root_GN7V-66144 or Root_GN7V-67142 or Root_GN7V-62526 or Root_GN7V-59039 or Root_GN7V-54769 or Root_GN7V-62268 or Root_G-7081

1259. Root R ISOCITDEH-RXN m (Root_MNXR115983_m)
   Root_NADP + Root_THREO-DS-ISO-CITRATE <=> Root_2-KETOGLUTARATE + Root_CARBON-DIOXIDE + Root_NADPH  (mitochondrion)
   Genes: Root_GN7V-41191 or Root_GN7V-41964 or Root_GN7V-49349 or Root_GN7V-50896 or Root_GN7V-54368 or Root_GN7V-59138

1260. Root R RXN0-5224 m (Root_._m)
   Root_HCO3 + Root_PROTON <=> Root_CARBON-DIOXIDE + Root_WATER  (mitochondrion)

1261. Root R ACONITATEDEHYDR-RXN m (Root_MNXR95386_m)
   Root_CIT <=> Root_CIS-ACONITATE + Root_WATER  (mitochondrion)
   Genes: Root_GN7V-65505 or Root_GN7V-65581 or Root_GN7V-66543 or Root_GN7V-66916 or Root_GN7V-42623 or Root_GN7V-46281 or Root_GN7V-52038 or Root_GN7V-54208 or Root_GN7V-55513 or Root_GN7V-56050 or Root_GN7V-56776 or Root_GN7V-58050 or Root_GN7V-58920 or Root_GN7V-60027

1262. Root R ACONITATEHYDR-RXN m (Root_MNXR115664_m)
   Root_CIS-ACONITATE + Root_WATER => Root_THREO-DS-ISO-CITRATE  (mitochondrion)
   Genes: Root_GN7V-52038 or Root_GN7V-58050 or Root_GN7V-56776 or Root_GN7V-60027 or Root_GN7V-42623 or Root_GN7V-55513 or Root_GN7V-65505 or Root_GN7V-65581 or Root_GN7V-66543 or Root_GN7V-66916 or Root_GN7V-46281 or Root_GN7V-54208 or Root_GN7V-56050 or Root_GN7V-58920

1263. Root R ISOCITRATE-DEHYDROGENASE-NAD+-RXN m (Root_MNXR115984_m)
   Root_NAD + Root_THREO-DS-ISO-CITRATE => Root_2-KETOGLUTARATE + Root_CARBON-DIOXIDE + Root_NADH  (mitochondrion)
   Genes: Root_GN7V-46777 or Root_GN7V-50461 or Root_GN7V-50577 or Root_GN7V-53572 or Root_GN7V-59720 or Root_GN7V-63534

1264. Root R MALATE-DEH-RXN m (Root_MNXR101439_m)
   Root_MAL + Root_NAD <=> Root_NADH + Root OXALACETIC ACID + Root_PROTON  (mitochondrion)
   Genes: Root_GN7V-64411 or Root_GN7V-63744 or Root_GN7V-62670 or Root_GN7V-61234 or Root_GN7V-60222 or Root_GN7V-58493 or Root_GN7V-55246 or Root_GN7V-52413 or Root_GN7V-51674 or Root_GN7V-43584 or Root_GN7V-43515 or Root_GN7V-41749 or Root_GN7V-41749 or Root_GN7V-43515 or Root_GN7V-43584 or Root_GN7V-51674 or Root_GN7V-52413 or Root_GN7V-55246 or Root_GN7V-58493 or Root_GN7V-60222 or Root_GN7V-61234 or Root_GN7V-62670 or Root_GN7V-63744 or Root_GN7V-64411

1265. Root R NADH-DEHYDROG-A-RXN m (Root_MNXR116078_m)
   Root_NADH + 5 Root_PROTON + Root_Ubiquinones => Root_NAD + 4 Root_Pumped-PROTON + Root_Ubiquinols  (mitochondrion)
   Genes: Root_GN7V-61469 or Root_GN7V-43324 or Root_GN7V-51945 or Root_GN7V-53195 or Root_GN7V-51519 or Root_GN7V-60364 or Root_GN7V-64605 or Root_GN7V-64651 or Root_GN7V-64700 or Root_GN7V-64736 or Root_GN7V-64766 or Root_GN7V-64956 or Root_GN7V-65924 or Root_GN7V-66134 or Root_GN7V-66148 or Root_GN7V-66244 or Root_GN7V-66433 or Root_GN7V-66604 or Root_GN7V-66760 or Root_GN7V-66990 or Root_GN7V-67019 or Root_GN7V-67251 or Root_GN7V-41811 or Root_GN7V-41976 or Root_GN7V-42149 or Root_GN7V-42166 or Root_GN7V-42450 or Root_GN7V-42641 or Root_GN7V-42824 or Root_GN7V-42862 or Root_GN7V-43091 or Root_GN7V-43140 or Root_GN7V-44101 or Root_GN7V-44337 or Root_GN7V-44580 or Root_GN7V-44741 or Root_GN7V-44991 or Root_GN7V-45258 or Root_GN7V-45525 or Root_GN7V-45899 or Root_GN7V-46053 or Root_GN7V-46084 or Root_GN7V-46600 or Root_GN7V-47457 or Root_GN7V-47583 or Root_GN7V-48293 or Root_GN7V-48671 or Root_GN7V-50341 or Root_GN7V-51214 or Root_GN7V-51373 or Root_GN7V-52547 or Root_GN7V-52715 or Root_GN7V-52918 or Root_GN7V-53909 or Root_GN7V-53974 or Root_GN7V-54144 or Root_GN7V-55921 or Root_GN7V-56269 or Root_GN7V-56512 or Root_GN7V-56885 or Root_GN7V-57916 or Root_GN7V-57946 or Root_GN7V-58072 or Root_GN7V-58407 or Root_GN7V-58677 or Root_GN7V-59238 or Root_GN7V-59241 or Root_GN7V-60934 or Root_GN7V-60939 or Root_GN7V-60949 or Root_GN7V-61421 or Root_GN7V-62106 or Root_GN7V-62157 or Root_GN7V-62370 or Root_GN7V-62485 or Root_GN7V-62486 or Root_GN7V-62658 or Root_GN7V-62792 or Root_GN7V-63210 or Root_GN7V-63566 or Root_GN7V-63732 or Root_GN7V-63803 or Root_GN7V-64124 or Root_GN7V-64210

1266. Root R 1.10.2.2-RXN m (Root_MNXR139901_m)
   2 Root_Cytochromes-C-Oxidized + 2 Root_PROTON + Root_Ubiquinols => 2 Root_Cytochromes-C-Reduced + 4 Root_Pumped-PROTON + Root_Ubiquinones  (mitochondrion)
   Genes: Root_GN7V-62533 or Root_GN7V-58054 or Root_GN7V-56641 or Root_GN7V-50242 or Root_GN7V-58854 or Root_GN7V-58656 or Root_GN7V-65609

1267. Root R 1.5.5.1-RXN m (Root_1.5.5.1-RXN_m)
   Root_ETF-Reduced + Root_Ubiquinones => Root_ETF-Oxidized + Root_PROTON + Root_Ubiquinols  (mitochondrion)
   Genes: Root_GN7V-65935 or Root_GN7V-43893

1268. Root R CYTOCHROME-C-OXIDASE-RXN m (Root_MNXR140037_m)
   4 Root_Cytochromes-C-Reduced + Root_OXYGEN-MOLECULE + 8 Root_PROTON => 4 Root_Cytochromes-C-Oxidized + 4 Root_Pumped-PROTON + 2 Root_WATER  (mitochondrion)
   Genes: Root_GN7V-64745 or Root_GN7V-64942 or Root_GN7V-65492 or Root_GN7V-66112 or Root_GN7V-66335 or Root_GN7V-66408 or Root_GN7V-67132 or Root_GN7V-40494 or Root_GN7V-43583 or Root_GN7V-44134 or Root_GN7V-48949 or Root_GN7V-52361 or Root_GN7V-55853 or Root_GN7V-57584 or Root_GN7V-58965 or Root_GN7V-61741

1269. Root R GALACTONOLACTONE-DEHYDROGENASE-RXN m (Root_MNXR140061_m)
   Root_CPD-330 + 2 Root_Cytochromes-C-Oxidized => Root_ASCORBATE + 2 Root_Cytochromes-C-Reduced + 3 Root_PROTON  (mitochondrion)
   Genes: Root_GN7V-51519 or Root_GN7V-60364

1270. Root R GLUTARYL-COA-DEHYDROG-RXN m (Root_MNXR115931_m)
   Root_FAD + Root_GLUTARYL-COA + Root_PROTON => Root_FADH2 + Root_GLUTACONYL-COA  (mitochondrion)

1271. Root R FAD reg m (Root_FAD_reg_m)
   Root_FADH2 + Root_Ubiquinones => Root_FAD + Root_PROTON + Root_Ubiquinols  (mitochondrion)

1272. Root R H+ PPiase m (Root_H+_PPiase_m)
   Root_PPI + Root_PROTON + Root_WATER <=> 2 Root_Pi + 2 Root_Pumped-PROTON  (mitochondrion)

1273. Root R Mitochondrial ATP Synthase m (Root_Mitochondrial_ATP_Synthase_m)
   3 Root_ADP + 3 Root_Pi + 10 Root_Pumped-PROTON => 3 Root_ATP + 7 Root_PROTON + 3 Root_WATER  (mitochondrion)

1274. Root R RXN0-1134 m (Root_MNXR123105_m)
   Root_Enzyme-N6-lipoyl-L-lysine + Root_PROTON + Root_PYRUVATE => Root_CARBON-DIOXIDE + Root_Enzyme-N6-S-acetyldihydrolipoyl-L-lysine  (mitochondrion)
   Genes: Root_GN7V-66878 or Root_GN7V-40604 or Root_GN7V-41167 or Root_GN7V-42546 or Root_GN7V-42893 or Root_GN7V-43790 or Root_GN7V-47748 or Root_GN7V-53347 or Root_GN7V-55230 or Root_GN7V-58083 or Root_GN7V-60183 or Root_GN7V-60989 or Root_GN7V-61290 or Root_GN7V-61487 or Root_GN7V-62290 or Root_GN7V-63345 or Root_GN7V-63509

1275. Root R RXN0-1133 m (Root_MNXR123104_m)
   Root_CO-A + Root_Enzyme-N6-S-acetyldihydrolipoyl-L-lysine => Root_ACETYL-COA + Root_Enzyme-N6-dihydrolipoyl-L-lysine  (mitochondrion)
   Genes: Root_GN7V-60478 or Root_GN7V-57659 or Root_GN7V-63380 or Root_GN7V-62858 or Root_GN7V-56825 or Root_GN7V-54436 or Root_GN7V-41574 or Root_GN7V-47075

1276. Root R RXN0-1132 m (Root_MNXR123103_m)
   Root_Enzyme-N6-dihydrolipoyl-L-lysine + Root_NAD => Root_Enzyme-N6-lipoyl-L-lysine + Root_NADH + Root_PROTON  (mitochondrion)
   Genes: Root_GN7V-66877

1277. Root R RXN0-5330-(NAD) m (Root_RXN0-5330-(NAD)_m)
   Root_NADH + Root_PROTON + Root_Ubiquinones => Root_NAD + Root_Ubiquinols  (mitochondrion)
   Genes: Root_GN7V-58428 or Root_GN7V-45650 or Root_GN7V-63423 or Root_GN7V-44520 or Root_GN7V-62194 or Root_GN7V-62049 or Root_GN7V-43963 or Root_GN7V-43845 or Root_GN7V-55833 or Root_GN7V-61933 or Root_GN7V-42805 or Root_GN7V-41653 or Root_GN7V-47605 or Root_GN7V-53288 or Root_GN7V-64914 or Root_GN7V-64985 or Root_GN7V-65231 or Root_GN7V-65255 or Root_GN7V-65277 or Root_GN7V-65322 or Root_GN7V-65435 or Root_GN7V-65471 or Root_GN7V-66053 or Root_GN7V-66880

1278. Root R 2-KETO-ADIPATE-DEHYDROG-RXN m (Root_MNXR94818_m)
   Root_2K-ADIPATE + Root_CO-A + Root_NAD => Root_CARBON-DIOXIDE + Root_GLUTARYL-COA + Root_NADH  (mitochondrion)

1279. Root R 2KETO-4METHYL-PENTANOATE-DEHYDROG-RXN m (Root_MNXR102172_m)
   Root_2K-4CH3-PENTANOATE + Root_CO-A + Root_NAD => Root_CARBON-DIOXIDE + Root_ISOVALERYL-COA + Root_NADH  (mitochondrion)
   Genes: Root_GN7V-45148 or Root_GN7V-60634 or Root_GN7V-54381 or Root_GN7V-47835 or Root_GN7V-59495 or Root_GN7V-53108

1280. Root R RXN0-2301 m (Root_MNXR123141_m)
   Root_ETF-Oxidized + Root_ISOVALERYL-COA + Root_PROTON => Root_3-METHYL-CROTONYL-COA + Root_ETF-Reduced  (mitochondrion)
   Genes: Root_GN7V-51206 or Root_GN7V-41755

1281. Root R METHYLCROTONYL-COA-CARBOXYLASE-RXN m (Root_MNXR101411_m)
   Root_3-METHYL-CROTONYL-COA + Root_ATP + Root_HCO3 => Root_ADP + Root_PROTON + Root_Pi + Root_TRANS-3-METHYL-GLUTACONYL-COA  (mitochondrion)
   Genes: Root_GN7V-56179 or Root_GN7V-56544 or Root_GN7V-58981 or Root_GN7V-60185

1282. Root R RXN0-5330-(NADP) m (Root_RXN0-5330-(NADP)_m)
   Root_NADPH + Root_PROTON + Root_Ubiquinones => Root_NADP + Root_Ubiquinols  (mitochondrion)
   Genes: Root_GN7V-58428 or Root_GN7V-45650 or Root_GN7V-63423 or Root_GN7V-44520 or Root_GN7V-62194 or Root_GN7V-62049 or Root_GN7V-43963 or Root_GN7V-43845 or Root_GN7V-55833 or Root_GN7V-61933 or Root_GN7V-42805 or Root_GN7V-41653 or Root_GN7V-47605 or Root_GN7V-53288 or Root_GN7V-64914 or Root_GN7V-64985 or Root_GN7V-65231 or Root_GN7V-65255 or Root_GN7V-65277 or Root_GN7V-65322 or Root_GN7V-65435 or Root_GN7V-65471 or Root_GN7V-66053 or Root_GN7V-66880

1283. Root R SPONTPRO-RXN m (Root_MNXR153703_m)
   Root L-DELTA1-PYRROLINE 5-CARBOXYLATE + Root_PROTON + Root_WATER <=> Root L-GLUTAMATE GAMMA-SEMIALDEHYDE  (mitochondrion)

1284. Root R ORNITHINE-GLU-AMINOTRANSFORASE-RXN m (Root_ORNITHINE-GLU-AMINOTRANSFORASE-RXN_m)
   Root_2-KETOGLUTARATE + Root_L-ORNITHINE <=> Root_GLT + Root L-GLUTAMATE GAMMA-SEMIALDEHYDE  (mitochondrion)

1285. Root R ASPAMINOTRANS-RXN m (Root_MNXR96079_m)
   Root_2-KETOGLUTARATE + Root_L-ASPARTATE <=> Root_GLT + Root OXALACETIC ACID  (mitochondrion)
   Genes: Root_GN7V-55492 or Root_GN7V-63780 or Root_GN7V-48344 or Root_GN7V-50509 or Root_GN7V-62172 or Root_GN7V-48800 or Root_GN7V-43846 or Root_GN7V-49869 or Root_GN7V-49377 or Root_GN7V-47897 or Root_GN7V-47759 or Root_GN7V-47635 or Root_GN7V-61625 or Root_GN7V-50050 or Root_GN7V-42854 or Root_GN7V-64674

1286. Root R CITSYN-RXN m (Root_MNXR96920_m)
   Root_ACETYL-COA + Root OXALACETIC ACID + Root_WATER => Root_CIT + Root_CO-A + Root_PROTON  (mitochondrion)
   Genes: Root_GN7V-42225 or Root_GN7V-43588 or Root_GN7V-44230 or Root_GN7V-52388 or Root_GN7V-58812 or Root_GN7V-61844

1287. Root R 2OXOGLUTARATEDEH-RXN m (Root_MNXR95655_m)
   Root_2-KETOGLUTARATE + Root_CO-A + Root_NAD => Root_CARBON-DIOXIDE + Root_NADH + Root_SUC-COA  (mitochondrion)

1288. Root R SUCCCOASYN-RXN m (Root_MNXR104635_m)
   Root_ATP + Root_CO-A + Root_SUC <=> Root_ADP + Root_Pi + Root_SUC-COA  (mitochondrion)
   Genes: Root_GN7V-46446 or Root_GN7V-46353 or Root_GN7V-63451 or Root_GN7V-42688 or Root_GN7V-64990 or Root_GN7V-66676

1289. Root R ACETYL-COA-ACETYLTRANSFER-RXN m (Root_MNXR95194_m)
   2 Root_ACETYL-COA <=> Root_ACETOACETYL-COA + Root_CO-A  (mitochondrion)
   Genes: Root_GN7V-51440 or Root_GN7V-48250 or Root_GN7V-47291 or Root_GN7V-40728

1290. Root R ACTCOA m (Root_ACTCOA_m)
   Root_3-KETOBUTYRATE + Root_ACETYL-COA <=> Root_ACETOACETYL-COA + Root_ACET  (mitochondrion)

1291. Root R BRANCHED-CHAINAMINOTRANSFERLEU-RXN m (Root_MNXR96229_m)
   Root_2-KETOGLUTARATE + Root_LEU <=> Root_2K-4CH3-PENTANOATE + Root_GLT  (mitochondrion)
   Genes: Root_GN7V-58225 or Root_GN7V-60402 or Root_GN7V-44799 or Root_GN7V-49177 or Root_GN7V-55037 or Root_GN7V-52377 or Root_GN7V-50553 or Root_GN7V-55183 or Root_GN7V-60034 or Root_GN7V-64082 or Root_GN7V-42853 or Root_GN7V-66781 or Root_GN7V-55135 or Root_GN7V-61045

1292. Root R DIHYDROFOLATESYNTH-RXN m (Root_MNXR140043_m)
   Root_7-8-DIHYDROPTEROATE + Root_ATP + Root_GLT => Root_ADP + Root_DIHYDROFOLATE + Root_PROTON + Root_Pi  (mitochondrion)
   Genes: Root_GN7V-48616 or Root_GN7V-53851

1293. Root R GLUTAMATE-DEHYDROGENASE-RXN m (Root_MNXR144973_m)
   Root_GLT + Root_NAD + Root_WATER => Root_2-KETOGLUTARATE + Root_AMMONIUM + Root_NADH + Root_PROTON  (mitochondrion)
   Genes: Root_GN7V-53809 or Root_GN7V-45912 or Root_GN7V-63547 or Root_GN7V-50276 or Root_GN7V-42302 or Root_GN7V-61333 or Root_GN7V-43745 or Root_GN7V-63988

1294. Root R GLUTAMINESYN-RXN m (Root_MNXR100024_m)
   Root_AMMONIUM + Root_ATP + Root_GLT => Root_ADP + Root_GLN + Root_PROTON + Root_Pi  (mitochondrion)
   Genes: Root_GN7V-47920 or Root_GN7V-50185 or Root_GN7V-50283 or Root_GN7V-53236 or Root_GN7V-55666 or Root_GN7V-56667 or Root_GN7V-56833 or Root_GN7V-56947 or Root_GN7V-57534 or Root_GN7V-60144 or Root_GN7V-61211 or Root_GN7V-61885 or Root_GN7V-63540 or Root_GN7V-63589

1295. Root R GABATRANSAM-RXN m (Root_MNXR95186_m)
   Root_2-KETOGLUTARATE + Root_4-AMINO-BUTYRATE => Root_GLT + Root_SUCC-S-ALD  (mitochondrion)
   Genes: Root_GN7V-44898 or Root_GN7V-43999 or Root_GN7V-42516

1296. Root R SUCCINATE-SEMIALDEHYDE-DEHYDROGENASE-RXN m (Root_MNXR104540_m)
   Root_NAD + Root_SUCC-S-ALD + Root_WATER => Root_NADH + 2 Root_PROTON + Root_SUC  (mitochondrion)
   Genes: Root_GN7V-65511 or Root_GN7V-41607 or Root_GN7V-44690 or Root_GN7V-45074 or Root_GN7V-49336 or Root_GN7V-61017

1297. Root R SUCCINATE-DEHYDROGENASE-UBIQUINONE-RXN m (Root_MNXR123892_m)
   Root_SUC + Root_Ubiquinones => Root_FUM + Root_Ubiquinols  (mitochondrion)
   Genes: Root_GN7V-65585 or Root_GN7V-66774 or Root_GN7V-66813 or Root_GN7V-66886 or Root_GN7V-40883 or Root_GN7V-41030 or Root_GN7V-41904 or Root_GN7V-43189 or Root_GN7V-43280 or Root_GN7V-44584 or Root_GN7V-49820 or Root_GN7V-51034 or Root_GN7V-54196 or Root_GN7V-59074 or Root_GN7V-63624

1298. Root R FUMHYDR-RXN m (Root_MNXR99705_m)
   Root_FUM + Root_WATER => Root_MAL  (mitochondrion)
   Genes: Root_GN7V-66579 or Root_GN7V-57502 or Root_GN7V-60779 or Root_GN7V-63142

1299. Root R METHYLGLUTACONYL-COA-HYDRATASE-RXN m (Root_MNXR101513_m)
   Root_TRANS-3-METHYL-GLUTACONYL-COA + Root_WATER => Root_3-HYDROXY-3-METHYL-GLUTARYL-COA  (mitochondrion)
   Genes: Root_GN7V-49798 or Root_GN7V-54738

1300. Root R HYDROXYMETHYLGLUTARYL-COA-LYASE-RXN m (Root_MNXR145224_m)
   Root_3-HYDROXY-3-METHYL-GLUTARYL-COA => Root_3-KETOBUTYRATE + Root_ACETYL-COA  (mitochondrion)
   Genes: Root_GN7V-45265 or Root_GN7V-53645 or Root_GN7V-56523 or Root_GN7V-61095 or Root_GN7V-62477

1301. Root R SERINE-O-ACETTRAN-RXN m (Root_MNXR104275_m)
   Root_ACETYL-COA + Root_SER => Root_ACETYLSERINE + Root_CO-A  (mitochondrion)
   Genes: Root_GN7V-44308 or Root_GN7V-44907 or Root_GN7V-51161 or Root_GN7V-52357 or Root_GN7V-53129 or Root_GN7V-54891 or Root_GN7V-55149 or Root_GN7V-57443 or Root_GN7V-62125 or Root_GN7V-63283 or Root_GN7V-63617 or Root_GN7V-63880

1302. Root R ACSERLY-RXN m (Root_MNXR97007_m)
   Root_ACETYLSERINE + Root_HS => Root_ACET + Root_CYS + Root_PROTON  (mitochondrion)
   Genes: Root_GN7V-50667 or Root_GN7V-42479 or Root_GN7V-51730 or Root_GN7V-63511 or Root_GN7V-57535 or Root_GN7V-44668 or Root_GN7V-56155 or Root_GN7V-49692 or Root_GN7V-42488 or Root_GN7V-63010 or Root_GN7V-52588 or Root_GN7V-63498 or Root_GN7V-47216 or Root_GN7V-42587 or Root_GN7V-47574 or Root_GN7V-54571 or Root_GN7V-56201 or Root_GN7V-48837 or Root_GN7V-58988

1303. Root R RXN66-3 m (Root_MNXR95749_m)
   Root_ACETALD + Root_NAD + Root_WATER => Root_ACET + Root_NADH + 2 Root_PROTON  (mitochondrion)
   Genes: Root_GN7V-61820 or Root_GN7V-52123 or Root_GN7V-51587 or Root_GN7V-51236 or Root_GN7V-44597 or Root_GN7V-60209 or Root_GN7V-61964 or Root_GN7V-49137 or Root_GN7V-43049

1304. Root R ADENYL-KIN-RXN m (Root_MNXR95450_m)
   Root_AMP + Root_ATP => 2 Root_ADP  (mitochondrion)
   Genes: Root_GN7V-66511 or Root_GN7V-42186 or Root_GN7V-42576 or Root_GN7V-43034 or Root_GN7V-43101 or Root_GN7V-43222 or Root_GN7V-45076 or Root_GN7V-46322 or Root_GN7V-46627 or Root_GN7V-47378 or Root_GN7V-47649 or Root_GN7V-47889 or Root_GN7V-56104 or Root_GN7V-58443 or Root_GN7V-58456 or Root_GN7V-60018 or Root_GN7V-62314 or Root_GN7V-63430 or Root_GN7V-63706 or Root_GN7V-64152

1305. Root R H2PTERIDINEPYROPHOSPHOKIN-RXN m (Root_MNXR145237_m)
   Root_AMINO-OH-HYDROXYMETHYL-DIHYDROPTERIDINE + Root_ATP => Root_AMP + Root_DIHYDROPTERIN-CH2OH-PP + Root_PROTON  (mitochondrion)
   Genes: Root_GN7V-55034 or Root_GN7V-46711

1306. Root R H2PTEROATESYNTH-RXN m (Root_MNXR151976_m)
   Root_DIHYDROPTERIN-CH2OH-PP + Root_P-AMINO-BENZOATE => Root_7-8-DIHYDROPTEROATE + Root_PPI  (mitochondrion)

1307. Root R PROLINE-DEHYDROGENASE m (Root_PROLINE-DEHYDROGENASE_m)
   Root_ETF-Oxidized + Root_PRO => Root_ETF-Reduced + Root L-DELTA1-PYRROLINE 5-CARBOXYLATE  (mitochondrion)

1308. Nodule R ALANINE-AMINOTRANSFERASE-RXN x (Nodule_MNXR95698_x)
   Nodule_2-KETOGLUTARATE + Nodule_MNXM32 <=> Nodule_MNXM23 + Nodule_MNXM89557  (compartment x)
   Genes: Nodule_GN7V-64082

1309. Nodule R ALANINE--GLYOXYLATE-AMINOTRANSFERASE-RXN x (Nodule_MNXR95618_x)
   Nodule_GLYOX + Nodule_MNXM32 <=> Nodule_MNXM23 + Nodule_MNXM29  (compartment x)
   Genes: Nodule_GN7V-45255

1310. Nodule R GLYCINE-AMINOTRANSFERASE-RXN x (Nodule_MNXR100364_x)
   Nodule_2-KETOGLUTARATE + Nodule_MNXM29 <=> Nodule_GLYOX + Nodule_MNXM89557  (compartment x)
   Genes: Nodule_GN7V-45255

1311. Nodule R MALSYN-RXN x (Nodule_MNXR101347_x)
   Nodule_ACETYL-COA + Nodule_GLYOX + Nodule_MNXM2 => Nodule_CO-A + Nodule_MNXM1 + Nodule_MNXM98  (compartment x)
   Genes: Nodule_GN7V-47551

1312. Nodule R ACETATE--COA-LIGASE-RXN x (Nodule_MNXR95413_x)
   Nodule_ACET + Nodule_ATP + Nodule_CO-A => Nodule_ACETYL-COA + Nodule_AMP + Nodule_PPI  (compartment x)
   Genes: Nodule_GN7V-45906

1313. Nodule R INORGPYROPHOSPHAT-RXN x (Nodule_MNXR145285_x)
   Nodule_MNXM2 + Nodule_PPI => Nodule_MNXM1 + 2 Nodule_MNXM9  (compartment x)
   Genes: Nodule_GN7V-56475

1314. Nodule R CITSYN-RXN x (Nodule_MNXR96920_x)
   Nodule_ACETYL-COA + Nodule_MNXM2 + Nodule OXALACETIC ACID => Nodule_CO-A + Nodule_MNXM131 + Nodule_MNXM1  (compartment x)
   Genes: Nodule_GN7V-44230

1315. Nodule R MALATE-DEH-RXN p (Nodule_MNXR101439_p)
   Nodule_MNXM98 + Nodule_NAD <=> Nodule_MNXM1 + Nodule_NADH + Nodule OXALACETIC ACID  (compartment p)
   Genes: Nodule_GN7V-55246 or Nodule_GN7V-41749 or Nodule_GN7V-41749 or Nodule_GN7V-55246

1316. Nodule R GAPOXNPHOSPHN-RXN p (Nodule_MNXR144948_p)
   Nodule_GAP + Nodule_MNXM9 + Nodule_NAD <=> Nodule_DPG + Nodule_MNXM1 + Nodule_NADH  (compartment p)
   Genes: Nodule_GN7V-58526

1317. Nodule R PGLYCDEHYDROG-RXN p (Nodule_MNXR102527_p)
   Nodule_MNXM126 + Nodule_NAD <=> Nodule_3-P-HYDROXYPYRUVATE + Nodule_MNXM1 + Nodule_NADH  (compartment p)
   Genes: Nodule_GN7V-44543

1318. Nodule R GLUC1PADENYLTRANS-RXN p (Nodule_MNXR145051_p)
   Nodule_ATP + Nodule_GLC-1-P + Nodule_MNXM1 => Nodule_ADP-D-GLUCOSE + Nodule_PPI  (compartment p)
   Genes: Nodule_GN7V-55310

1319. Nodule R INORGPYROPHOSPHAT-RXN p (Nodule_MNXR145285_p)
   Nodule_MNXM2 + Nodule_PPI => Nodule_MNXM1 + 2 Nodule_MNXM9  (compartment p)
   Genes: Nodule_GN7V-56475

1320. Nodule R GLYRIBONUCSYN-RXN p (Nodule_MNXR103139_p)
   Nodule_5-P-BETA-D-RIBOSYL-AMINE + Nodule_ATP + Nodule_MNXM29 <=> Nodule_5-PHOSPHO-RIBOSYL-GLYCINEAMIDE + Nodule_ADP + Nodule_MNXM1 + Nodule_MNXM9  (compartment p)
   Genes: Nodule_GN7V-62561

1321. Nodule R PEPDEPHOS-RXN p (Nodule_MNXR103371_p)
   Nodule_ADP + Nodule_MNXM1 + Nodule_MNXM73 => Nodule_ATP + Nodule_MNXM23  (compartment p)
   Genes: Nodule_GN7V-45782

1322. Nodule R 6PFRUCTPHOS-RXN p (Nodule_MNXR145952_p)
   Nodule_ATP + Nodule_FRUCTOSE-6P => Nodule_ADP + Nodule_FRUCTOSE-16-DIPHOSPHATE + Nodule_MNXM1  (compartment p)
   Genes: Nodule_GN7V-50393

1323. Nodule R GDPKIN-RXN p (Nodule_MNXR96119_p)
   Nodule_ATP + Nodule_GDP <=> Nodule_ADP + Nodule_GTP  (compartment p)
   Genes: Nodule_GN7V-52215